m9-EX_glc_e:7.44Context_Model (extrevaro/e-merlin): Glycine and Serine Metabolism
Organism: Pseudomonas putida KT2440
7 reactions and 10 genes.
The model file names no subsystems; reactions are grouped by the subsystem or pathway that their identifiers have in BiGG, VMH, KEGG or MetaCyc, so a group may be only a fragment of its pathway.

- 3-Phospho-D-glycerate + NAD+ → 3-Phosphohydroxypyruvate + H+ + NADH in the cytosol. Phosphoglycerate dehydrogenase (EC 1.1.1.95), encoded by PP_5155.
- 3-Phosphohydroxypyruvate + L-Glutamate → 2-Oxoglutarate + O-Phospho-L-serine in the cytosol. Phosphoserine transaminase (EC 2.6.1.52), encoded by PP_1768.
- H2O + O-Phospho-L-serine → Phosphate + L-Serine in the cytosol. Phosphoserine phosphatase (L-serine) (EC 3.1.3.3), encoded by PP_4909.
- 5,6,7,8-Tetrahydrofolate + L-Serine → Glycine + H2O + 5,10-Methylenetetrahydrofolate in the cytosol. Glycine hydroxymethyltransferase, reversible (EC 2.1.2.1), encoded by PP_0322 or PP_0671.
- NADP+ + L-Serine ⇌ 2-Aminomalonate semialdehyde + H+ + NADPH in the cytosol. L-serine dehydrogenase (EC 1.1.1.276), encoded by PP_4862.
- L-Serine → Ammonium + Pyruvate in the cytosol. L-serine deaminase (EC 4.3.1.15, 4.3.1.17, 4.3.1.19), encoded by PP_0297 or PP_0987 or PP_3144.
- O2 + (S)-2-Hydroxyglutarate → 2-Oxoglutarate + Hydrogen peroxide in the cytosol. S-2-hydroxyglutarate oxidase, encoded by PP_2910.